One subsystem of A. niger genome-scale model (spabinger/memosys), a genome-scale metabolic model of Saccharomyces cerevisiae: 21 reactions.

1. NADH-ubiquinone oxidoreductase (nad5, nuo51, nd4L), EC 1.6.5.3
   NADH + Ubiquinone → NAD+ + Ubiquinol  (mitochondrion)

2. Inorganic diphosphatase, EC 3.6.1.1
   H2O + Pyrophosphate → 2 Orthophosphate  (cytoplasm)

3. Inorganic diphosphatase, EC 3.6.1.1
   H2O [cytoplasm] + Pyrophosphate [mitochondrion] → 2 Orthophosphate [mitochondrion]

4. Ubiquinol oxidase (mitochondrial alternative oxidase (aox))
   0.5 Oxygen + Ubiquinol → H2O + Ubiquinone  (mitochondrion)

5. NADH-ubiquinone oxidoreductase (nad5, nuo51, nd4L), EC 1.6.5.3
   NADH [cytoplasm] + Ubiquinone [mitochondrion] → NAD+ [cytoplasm] + Ubiquinol [mitochondrion]

6. Plasma membrane ATPase 1, EC 3.6.3.6
   ATP [cytoplasm] + 3.88 Intracellular protons [cytoplasm] + H2O [cytoplasm] → ADP [cytoplasm] + 3.88 H+ [extracellular] + Orthophosphate [cytoplasm]

7. Potassium-transporting ATPase, EC 3.6.3.10
   ATP [cytoplasm] + Intracellular protons [cytoplasm] + H2O [cytoplasm] + Potassium [extracellular] → ADP [cytoplasm] + H+ [extracellular] + Orthophosphate [cytoplasm] + Potassium [cytoplasm]

8. Calcium-transporting ATPase, EC 3.6.3.8
   ATP [cytoplasm] + Intracellular protons [cytoplasm] + H2O [cytoplasm] + Calcium [extracellular] → ADP [cytoplasm] + H+ [extracellular] + Orthophosphate [cytoplasm] + Calcium [cytoplasm]

9. NADPH oxidase, EC 1.6.3.1
   NADPH + Oxygen → Hydrogen peroxide + NADP+  (cytoplasm)

10. NADPH dehydrogenase (quinone) (NADPH oxidase), EC 1.6.99.1
   NADPH [cytoplasm] + Ubiquinone [mitochondrion] → NADP+ [cytoplasm] + Ubiquinol [mitochondrion]

11. Electron-transferring-flavoprotein dehydrogenase, EC 1.5.5.1
   FADH2 + Ubiquinone → FAD + Ubiquinol  (mitochondrion)

12. Respiratory-chain NADH dehydrogenase (nad5, nuo51, nd4L), EC 1.6.5.3
   4 Proton (energy metabolism) [mitochondrion] + NADH [mitochondrion] + Ubiquinone [mitochondrion] → 4 Proton (energy metabolism) [cytoplasm] + NAD+ [mitochondrion] + Ubiquinol [mitochondrion]

13. F1F0-ATPase complex, EC 3.6.3.14
   ADP [mitochondrion] + 3.88 Proton (energy metabolism) [cytoplasm] + Orthophosphate [mitochondrion] → ATP [mitochondrion] + 3.88 Proton (energy metabolism) [mitochondrion] + H2O [mitochondrion]

14. Proton pumping Mitochondrial NADH dehydrogenase that catalyzes the oxidation of cytosolic NADH, EC 1.6.5.3
   4 Proton (energy metabolism) [mitochondrion] + NADH [cytoplasm] + Ubiquinone [mitochondrion] → 4 Proton (energy metabolism) [cytoplasm] + NAD+ [cytoplasm] + Ubiquinol [mitochondrion]

15. ADP/ATP translocase
   ADP [cytoplasm] + ATP [mitochondrion] + Proton (energy metabolism) [cytoplasm] + H2O [mitochondrion] + Orthophosphate [cytoplasm] → ADP [mitochondrion] + ATP [cytoplasm] + Proton (energy metabolism) [mitochondrion] + H2O [cytoplasm] + Orthophosphate [mitochondrion]

16. Ubiquinol-cytochrome c reductase, EC 1.10.2.2
   2 Ferricytochrome c [mitochondrion] + 4 Proton (energy metabolism) [mitochondrion] + Ubiquinol [mitochondrion] → 2 Ferrocytochrome c [mitochondrion] + 4 Proton (energy metabolism) [cytoplasm] + Ubiquinone [mitochondrion]

17. Cytochrome c oxidase subunit I (cox5), EC 1.9.3.1
   2 Ferrocytochrome c [mitochondrion] + 4 Proton (energy metabolism) [mitochondrion] + 0.5 Oxygen [mitochondrion] → 2 Ferricytochrome c [mitochondrion] + 4 Proton (energy metabolism) [cytoplasm] + H2O [mitochondrion]

18. NADPH-ferrihemoprotein reductase (cprA), EC 1.6.2.4
   2 Ferricytochrome c [mitochondrion] + NADPH [cytoplasm] → 2 Ferrocytochrome c [mitochondrion] + NADP+ [cytoplasm]

19. Lactic acid dehydrogenase, EC 1.1.2.3
   2 Ferricytochrome c + L-Lactate → 2 Ferrocytochrome c + Pyruvate  (mitochondrion)

20. Mitochondrial enzyme D-lactate ferricytochrome c oxidoreductase, EC 1.1.2.4
   2 Ferricytochrome c + D-Lactate → 2 Ferrocytochrome c + Pyruvate  (mitochondrion)

21. Mitochondrial membrane ATPase 1, EC 3.6.3.6
   ATP [mitochondrion] + 3.88 Proton (energy metabolism) [mitochondrion] + H2O [mitochondrion] → ADP [mitochondrion] + 3.88 Proton (energy metabolism) [cytoplasm] + Orthophosphate [mitochondrion]

Subsystem: Energy metabolism